Reactions with no subsystem in Escherichia coli O150:H5 (strain SE15) (part 7 of 7)
Subsystem of Path2Models BMID000000142233, a genome-scale metabolic model of Escherichia coli O150:H5 (strain SE15). It holds 929 reactions and 631 genes.

- polypeptide <=> 2 polypeptide in the intracellular. MNXR19827_i (EC 3.4.11.-, 3.4.11.2, 3.4.21.-), encoded by MetaCyc_GIA0_3121_MONOMER or MetaCyc_GIA0_4112_MONOMER or MetaCyc_GIA0_877_MONOMER.